# Chloroalkane and chloroalkene degradation - Leuconostoc mesenteroides subsp. mesenteroides J18
KEGG pathway lmm00625
Organism: Leuconostoc mesenteroides subsp. mesenteroides J18 (Prokaryotes > Bacteria > Bacilli > Leuconostoc)
Projected from a reference pathway through KEGG orthologs, so not all of it need apply to this organism.
Class: Metabolism > Xenobiotics biodegradation and metabolism

Reactions
* trans-3-Chloro-2-propene-1-ol => trans-3-Chloroallyl aldehyde. trans-3-Chloro-2-propene-1-ol + NAD+ <=> trans-3-Chloroallyl aldehyde + NADH + H+ (R05233, EC 1.1.1.1). Catalysed by acetaldehyde dehydrogenase / alcohol dehydrogenase: MI1_00600; alcohol dehydrogenase, propanol-preferring: MI1_08370.
* cis-3-Chloro-2-propene-1-ol => cis-3-Chloroallyl aldehyde. cis-3-Chloro-2-propene-1-ol + NAD+ <=> cis-3-Chloroallyl aldehyde + NADH + H+ (R05234, EC 1.1.1.1). Catalysed by acetaldehyde dehydrogenase / alcohol dehydrogenase: MI1_00600; alcohol dehydrogenase, propanol-preferring: MI1_08370.
